A KEGG organism pathway
Organism: Rheinheimera sp. F8 (Prokaryotes > Bacteria > other Gammaproteobacteria > Rheinheimera)
Projected from a reference pathway through KEGG orthologs, so not all of it need apply to this organism.

Reaction sequence 1 (genes listed for only part of it):
(1) Acetyl-CoA <=> Acetoacetyl-CoA. 2 Acetyl-CoA <=> CoA + Acetoacetyl-CoA (R00238, EC 2.3.1.9). Catalysed by acetyl-CoA C-acetyltransferase: ATY27_13585, ATY27_14080.
(2) Acetoacetyl-CoA + Acetyl-CoA => (S)-3-Hydroxy-3-methylglutaryl-CoA. Reaction R01978. No gene is listed for this step.
(3) (S)-3-Hydroxy-3-methylglutaryl-CoA => Acetoacetate + Acetyl-CoA. (S)-3-Hydroxy-3-methylglutaryl-CoA <=> Acetyl-CoA + Acetoacetate (R01360, EC 4.1.3.4). Catalysed by hydroxymethylglutaryl-CoA lyase: ATY27_14050.
(4) Acetoacetate <=> (R)-3-Hydroxybutanoate. (R)-3-Hydroxybutanoate + NAD+ <=> Acetoacetate + NADH + H+ (R01361, EC 1.1.1.30). Catalysed by 3-hydroxybutyrate dehydrogenase: ATY27_06430, ATY27_18430.
(5) From the product of step 3: Acetoacetate => Acetone. Reaction R01366. No gene is listed for this step.

Further reactions:
Succinate semialdehyde => Succinate. Succinate semialdehyde + NAD+ + H2O <=> Succinate + NADH + H+ (R00713, EC 1.2.1.16). Catalysed by succinate-semialdehyde dehydrogenase / glutarate-semialdehyde dehydrogenase: ATY27_10315, ATY27_19340.
Succinate semialdehyde => Succinate. Succinate semialdehyde + NADP+ + H2O <=> Succinate + NADPH + H+ (R00714, EC 1.2.1.16, 1.2.1.79). Catalysed by succinate-semialdehyde dehydrogenase / glutarate-semialdehyde dehydrogenase: ATY27_10315, ATY27_19340.
Acetoacetate <=> Acetoacetyl-CoA. Succinyl-CoA + Acetoacetate <=> Succinate + Acetoacetyl-CoA (R00410, EC 2.8.3.5). Catalysed by 3-oxoacid CoA-transferase subunit A: ATY27_14045; 3-oxoacid CoA-transferase subunit B: ATY27_14040.
Pyruvate => (S)-2-Acetolactate. (S)-2-Acetolactate + CO2 <=> 2 Pyruvate (R00226, EC 2.2.1.6). Catalysed by acetolactate synthase I/II/III large subunit: ATY27_03310, ATY27_07460, ATY27_07755; acetolactate synthase I/III small subunit: ilvH (ATY27_07455); acetolactate synthase II small subunit: ATY27_03315.
Crotonoyl-CoA => Butanoyl-CoA. Butanoyl-CoA + NAD+ <=> Crotonoyl-CoA + NADH + H+ (R01171, EC 1.3.1.44). Catalysed by enoyl-[acyl-carrier protein] reductase / trans-2-enoyl-CoA reductase (NAD+): ATY27_16300.
Crotonoyl-CoA <=> (S)-3-Hydroxybutanoyl-CoA. (S)-3-Hydroxybutanoyl-CoA <=> Crotonoyl-CoA + H2O (R03026, EC 4.2.1.17). Catalysed by 3-hydroxyacyl-CoA dehydrogenase / enoyl-CoA hydratase / 3-hydroxybutyryl-CoA epimerase: fadJ (ATY27_03805), fadJ (ATY27_13135); 3-hydroxyacyl-CoA dehydrogenase / enoyl-CoA hydratase / 3-hydroxybutyryl-CoA epimerase / enoyl-CoA isomerase: fadB (ATY27_02080).
(S)-3-Hydroxybutanoyl-CoA <=> Acetoacetyl-CoA. (S)-3-Hydroxybutanoyl-CoA + NAD+ <=> Acetoacetyl-CoA + NADH + H+ (R01975, EC 1.1.1.35). Catalysed by 3-hydroxyacyl-CoA dehydrogenase / enoyl-CoA hydratase / 3-hydroxybutyryl-CoA epimerase: fadJ; 3-hydroxyacyl-CoA dehydrogenase / enoyl-CoA hydratase / 3-hydroxybutyryl-CoA epimerase / enoyl-CoA isomerase: fadB.
(S)-3-Hydroxybutanoyl-CoA <=> (R)-3-Hydroxybutanoyl-CoA (R03276, EC 5.1.2.3). Catalysed by 3-hydroxyacyl-CoA dehydrogenase / enoyl-CoA hydratase / 3-hydroxybutyryl-CoA epimerase: fadJ; 3-hydroxyacyl-CoA dehydrogenase / enoyl-CoA hydratase / 3-hydroxybutyryl-CoA epimerase / enoyl-CoA isomerase: fadB.
(R)-3-Hydroxybutanoyl-CoA <=> Acetoacetyl-CoA. (R)-3-Hydroxybutanoyl-CoA + NADP+ <=> Acetoacetyl-CoA + NADPH + H+ (R01977, EC 1.1.1.36). Catalysed by acetoacetyl-CoA reductase: ATY27_04045, ATY27_12895.

This pathway is Butanoate metabolism - Rheinheimera sp. F8.
KEGG pathway rhei00650
Class: Metabolism > Carbohydrate metabolism
